AGORA 1.03 Bacteroides thetaiotaomicron VPI-5482: NAD metabolism
Organism: Bacteroides thetaiotaomicron VPI-5482
16 reactions and 13 genes.

1. L-aspartate oxidase (ASPO1), EC 1.4.3.16, 1.4.3.2
   L-aspartate(1-) + Water + O2 => Hydrogen peroxide + Ammonium + Oxaloacetate  (cytosol)
   Genes: 6666666.58896.peg.3402

2. L-aspartate oxidase (ASPO5), EC 1.5.99
   L-aspartate(1-) + Fumarate => proton + Iminoaspartate + Succinate  (cytosol)

3. quinolinate synthase (QULNS), EC 2.5.1.72
   Dihydroxyacetone phosphate + Iminoaspartate => 2 Water + hydrogenphosphate + quinolinate(2-)  (cytosol)
   Genes: 6666666.58896.peg.3381

4. Nicotinate-Nucleotide Diphosphorylase (Carboxylating) (NNDPR), EC 2.4.2.19
   2 proton + 5-Phospho-alpha-D-ribose 1-diphosphate + quinolinate(2-) => carbon dioxide + Nicotinate D-ribonucleotide + Diphosphate  (cytosol)
   Genes: 6666666.58896.peg.1661

5. Nicotinate-Nucleotide Adenylyltransferase (NNATr), EC 2.7.7.1, 2.7.7.18
   ATP + proton + Nicotinate D-ribonucleotide => Deamino-NAD+ + Diphosphate  (cytosol)
   Genes: 6666666.58896.peg.2155

6. NAD synthase (nh3) (NADS1), EC 6.3.1.5, 6.3.5.1
   ATP + Deamino-NAD+ + Ammonium => AMP + proton + Nicotinamide adenine dinucleotide + Diphosphate  (cytosol)
   Genes: 6666666.58896.peg.221

7. NAD Synthase (Glutamine-Hydrolysing) (NADS2), EC 6.3.5.1
   ATP + Deamino-NAD+ + L-glutamine + Water => AMP + L-glutamate(1-) + proton + Nicotinamide adenine dinucleotide + Diphosphate  (cytosol)
   Genes: 6666666.58896.peg.221

8. Nicotinate-nucleotide dimethylbenzimidazole phosphoribosyltransferase (NNDMBRT), EC 2.4.2.21
   5,6-Dimethylbenzimidazole + Nicotinate D-ribonucleotide => N1-(5-Phospho-alpha-D-ribosyl)-5,6-dimethylbenzimidazole + proton + Nicotinate  (cytosol)

9. NAPRTase (NAPRT), EC 2.4.2.11
   proton + Nicotinate + 5-Phospho-alpha-D-ribose 1-diphosphate => Nicotinate D-ribonucleotide + Diphosphate  (cytosol)
   Genes: 6666666.58896.peg.2046

10. Nicotinate D-Ribonucleotide Phosphohydrolase (NT5C), EC 3.1.3.-, 3.1.3.5
   Water + Nicotinate D-ribonucleotide => Nicotinate D-ribonucleoside + hydrogenphosphate  (cytosol)
   Genes: 6666666.58896.peg.1313 or 6666666.58896.peg.2611 or 6666666.58896.peg.2612

11. nucleotide phosphatase (NP1_r), EC 2.4.2.1
   proton + Nicotinate + alpha-D-Ribose 1-phosphate <=> Nicotinate D-ribonucleoside + hydrogenphosphate  (cytosol)
   Genes: 6666666.58896.peg.4853 or 6666666.58896.peg.2010

12. L-aspartate oxidase (ASPO6), EC 1.4.3.16
   L-aspartate(1-) + O2 => Hydrogen peroxide + proton + Iminoaspartate  (cytosol)
   Genes: 6666666.58896.peg.3402

13. L-aspartate oxidase (ASPO7)
   L-aspartate(1-) + FMN => Reduced FMN + proton + Iminoaspartate  (cytosol)
   Genes: 6666666.58896.peg.3183

14. NAD Kinase (NADK), EC 2.7.1.23
   ATP + Nicotinamide adenine dinucleotide => ADP + proton + Nicotinamide adenine dinucleotide phosphate  (cytosol)
   Genes: 6666666.58896.peg.4174

15. NAD kinase (dTTP) (NADK2), EC 2.7.1.23
   dTTP + Nicotinamide adenine dinucleotide => dTDP + proton + Nicotinamide adenine dinucleotide phosphate  (cytosol)
   Genes: 6666666.58896.peg.4174

16. Purine-Nucleoside Phosphorylase (PNP), EC 2.4.2, 2.4.2.1
   hydrogenphosphate + N-Ribosylnicotinamide <=> proton + Nicotinamide + alpha-D-Ribose 1-phosphate  (cytosol)
   Genes: 6666666.58896.peg.2010 or (6666666.58896.peg.4853 or 6666666.58896.peg.2010)